Fatty Acid Metabolism in an organism or community that the file does not name
Subsystem of 895_or_mb1_mdr_rdr_dp_mb2_lib_bz_fix (JorgeAEP/JorgeEspejel_MasterThesis), a genome-scale metabolic model of an organism or community that the file does not name. It holds 103 reactions and 4 genes.
The model file names no subsystems; reactions are grouped by the subsystem or pathway that their identifiers have in BiGG, VMH, KEGG or MetaCyc, so a group may be only a fragment of its pathway.

1. Acyl CoA dehydrogenase  acyl CoA dehydrogenase  oleicyl CoA   C181d9
   FAD + Octadecenoyl-CoA (n-C18:1CoA) <=> FADH2 + Trans cis octadeca 2 9 dienoyl CoA  (cytosol)

2. 3 hydroxyacyl CoA dehydratase  3 hydroxy  9Z  octadecenyl CoA
   S 3 hydroxy 9Z octadecenyl CoA <=> H2O + Trans cis octadeca 2 9 dienoyl CoA  (cytosol)
   Genes: OKGECE_02930

3. 3 hydroxyacyl CoA dehydratase  3 hydroxynonanoyl CoA
   H2O + Nona 2 enoyl CoA <=> 3 Hydroxynonanoyl CoA  (cytosol)
   Genes: OKGECE_02930

4. 3 hydroxyacyl CoA dehydrogenase  3 oxononaryl CoA
   3 Hydroxynonanoyl CoA + NAD+ => 3 Oxononanoyl CoA + H+ + NADH  (cytosol)

5. Acetyl CoA C acyltransferase  3 oxononaryl CoA
   3 Oxononanoyl CoA + CoA => Acetyl-CoA + Heptanoyl-COA  (cytosol)
   Genes: OKGECE_01840

6. Acyl CoA dehydrogenase  heptanoyl CoA
   FAD + Heptanoyl-COA <=> FADH2 + Hep 2 enoyl CoA  (cytosol)

7. 3 hydroxyacyl CoA dehydratase  3 hydroxyheptanoyl CoA
   H2O + Hep 2 enoyl CoA <=> 3 Hydroxyheptanoyl CoA  (cytosol)
   Genes: OKGECE_02930

8. 3 hydroxyacyl CoA dehydrogenase   3 oxoheptaryl CoA
   3 Hydroxyheptanoyl CoA + NAD+ => 3 oxoheptanoyl CoA + H+ + NADH  (cytosol)

9. Acetyl CoA C acyltransferase  3 oxoheptaryl CoA
   3 oxoheptanoyl CoA + CoA => Acetyl-CoA + Pentanoyl-CoA  (cytosol)
   Genes: OKGECE_01840

10. Fatty acid CoA thioesterase  pentanoate
   H2O + Pentanoyl-CoA => CoA + H+ + Pentanoate  (cytosol)
   Genes: OKGECE_00998

11. Fatty acid  CoA ligase  pentanoate
   ATP + CoA + Pentanoate => AMP + Diphosphate + Pentanoyl-CoA  (cytosol)

12. Fatty acid CoA thioesterase  heptanoate
   H2O + Heptanoyl-COA => CoA + H+ + Heptanoate  (cytosol)
   Genes: OKGECE_00998

13. Acyl-CoA synthetase (7:0)
   ATP + CoA + Heptanoate => AMP + Heptanoyl-COA + Diphosphate  (cytosol)

14. 3 hydroxyacyl CoA dehydratase  3 hydroxy 6 acetylthiohexanoyl CoA
   6 acetylthiohex 2 enoyl CoA + H2O <=> 3 Hydroxy 6 acetylthiohexanoyl CoA  (cytosol)
   Genes: OKGECE_02930

15. 3 hydroxyacyl CoA dehydrogenase  3 oxo 6acetylthiohexanoyl CoA
   3 Hydroxy 6 acetylthiohexanoyl CoA + NAD+ => 3 Oxo 6 acetylthiohexanoyl CoA + H+ + NADH  (cytosol)

16. 3 hydroxyacyl CoA dehydratase  3 hydroxy 4 acetylthiobutanoyl CoA
   4 acetylthiobut 2 enoyl CoA + H2O <=> 3 Hydroxy 4 acetylthiobutanyl CoA  (cytosol)
   Genes: OKGECE_02930

17. 3 hydroxyacyl CoA dehydratase  3 hydroxy  11Z  octadecenyl CoA
   3 hydroxy 11Z octadecenyl CoA <=> H2O + Trans cis octadeca 2 11 dienoyl CoA  (cytosol)
   Genes: OKGECE_02930

18. Acyl CoA dehydrogenase  vaccenyl CoA
   FAD + Vaccenyl coenzyme A <=> FADH2 + Trans cis octadeca 2 11 dienoyl CoA  (cytosol)

19. 3 hydroxyacyl CoA dehydratase  3 hydroxy  9Z  hexadecenyl CoA
   S 3 hydroxy 9Z hexadecenyl CoA <=> H2O + (E)-hexadec-2-enoyl-CoA  (cytosol)
   Genes: OKGECE_02930

20. Acyl CoA dehydrogenase  cis hexadec 9 enoyl CoA
   FAD + Hexadecenoyl-CoA (n-C16:1CoA) <=> FADH2 + (E)-hexadec-2-enoyl-CoA  (cytosol)

21. 3 hydroxyacyl CoA dehydratase  3 hydroxy  7Z  tetradecenyl CoA
   S 3 hydroxy 7Z tetradecenyl CoA <=> H2O + Trans cis tetradeca 2 7 dienoyl CoA  (cytosol)
   Genes: OKGECE_02930

22. Acyl CoA dehydrogenase  cis tetradec 7 enoyl CoA
   FAD + Tetradecenoyl-CoA (n-C14:1CoA) <=> FADH2 + Trans cis tetradeca 2 7 dienoyl CoA  (cytosol)

23. 3 hydroxyacyl CoA dehydratase  3 hydroxy  5Z  dodedecenyl CoA
   S 3 hydroxy 5Z dodedecenyl CoA <=> Trans cis dodedeca 2 5 dienoyl CoA + H2O  (cytosol)
   Genes: OKGECE_02930

24. Acyl CoA dehydrogenase  cis dodedec 5 enoyl CoA  C121d5
   FAD + Cis dodedec 5 enoyl CoA <=> FADH2 + Trans cis dodedeca 2 5 dienoyl CoA  (cytosol)

25. 3 hydroxyacyl CoA dehydratase  3 hydroxy  7Z  hexadecenyl CoA
   S 3 hydroxy 7Z hexadecenyl CoA <=> H2O + Trans cis hexadeca 2 7 dienoyl CoA  (cytosol)
   Genes: OKGECE_02930

26. Acyl CoA dehydrogenase  cis hexadec 7 enoyl CoA
   FAD + Cis hexadec 7 enoyl CoA <=> FADH2 + Trans cis hexadeca 2 7 dienoyl CoA  (cytosol)

27. 3 hydroxyacyl CoA dehydratase  3 hydroxy  5Z  tetradecenyl CoA
   3-hydroxy-(5Z)-dodecenoyl-CoA <=> H2O + Trans cis tetradeca 2 5 dienoyl CoA  (cytosol)
   Genes: OKGECE_02930

28. Acyl CoA dehydrogenase  cis tetradec 5 enoyl CoA
   FAD + Cis tetradec 5 enoyl CoATetradecenoyl CoA n C141d5CoA <=> FADH2 + Trans cis tetradeca 2 5 dienoyl CoA  (cytosol)

29. 3 hydroxyacyl CoA dehydratase  3 hydroxy  9Z 12Z  octadec dienyl CoA
   S 3 hydroxy 9Z 12Z octadecedienyl CoA <=> H2O + Trans cis cis octadeca 2 9 12 trienoyl CoA  (cytosol)
   Genes: OKGECE_02930

30. Acyl CoA dehydrogenase  linoleic coenzyme A
   FAD + Linoleic coenzyme A <=> FADH2 + Trans cis cis octadeca 2 9 12 trienoyl CoA  (cytosol)

31. 3 hydroxyacyl CoA dehydratase  3 hydroxy  7Z 10Z  hexadec dienyl CoA
   3-hydroxy-(7Z,10Z)-hexadecadienoyl-CoA <=> H2O + Trans cis cis hexadeca 2 7 10 trienoyl CoA  (cytosol)
   Genes: OKGECE_02930

32. Acyl CoA dehydrogenase  cis cis hexadec 7 10 dienoyl CoA
   FAD + Cis cis hexadec 7 10 dienoyl CoA <=> FADH2 + Trans cis cis hexadeca 2 7 10 trienoyl CoA  (cytosol)

33. 3 hydroxyacyl CoA dehydratase  3 hydroxy  5Z 8Z  tetradec dienyl CoA
   S 3 hydroxy 5Z 8Z tetradecedienyl CoA <=> H2O + Trans cis cis tetradec 2 5 8 trienoyl CoA  (cytosol)
   Genes: OKGECE_02930

34. Acyl CoA dehydrogenase  cis cis tetradec 5 8 dienoyl CoA
   FAD + Cis cis tetradec 5 8 dienoyl CoA <=> FADH2 + Trans cis cis tetradec 2 5 8 trienoyl CoA  (cytosol)

35. 3 hydroxyacyl CoA dehydratase  3 hydroxy  6Z  dodedecenyl CoA
   S 3 hydroxy 6Z dodedecenyl CoA <=> Trans cis dodedec 2 6 dienoyl CoA + H2O  (cytosol)
   Genes: OKGECE_02930

36. 3 hydroxyacyl CoA dehydratase  3 hydroxy  4Z  decenyl CoA
   3 Hydroxy 4Z decenoyl CoA <=> 2 trans 4 cis decadienoyl CoA + H2O  (cytosol)
   Genes: OKGECE_02930

37. Acyl CoA dehydrogenase  4 cis decenoyl CoA
   FAD + 4 cis decenoyl CoA <=> FADH2 + 2 trans 4 cis decadienoyl CoA  (cytosol)

38. Fatty acid CoA ligase  octadecenoate transport via vectoral Co A coupling
   ATP [cytosol] + CoA [cytosol] + H+ [periplasm] + Vaccenic acid [periplasm] => AMP [cytosol] + H+ [cytosol] + Diphosphate [cytosol] + Vaccenyl coenzyme A [cytosol]

39. Palmitoyl Coenzyme A Hydrolase
   H2O + Vaccenyl coenzyme A => CoA + H+ + Vaccenic acid  (cytosol)
   Genes: OKGECE_00998

40. Fatty acid CoA ligase  linoleic acid transport via vectoral Co A coupling
   ATP [cytosol] + CoA [cytosol] + H+ [periplasm] + Linoleic acid (all cis C18:2) n-6 [periplasm] => AMP [cytosol] + H+ [cytosol] + Linoleic coenzyme A [cytosol] + Diphosphate [cytosol]

41. Linoleoyl-CoA hydrolase (18:2(9Z,12Z)), EC 3.1.2.2
   H2O + Linoleic coenzyme A => CoA + H+ + Linoleic acid (all cis C18:2) n-6  (cytosol)
   Genes: OKGECE_00998

42. Fatty acid  CoA ligase  Phenyl decanoate transport via vectoral Co A coupling
   ATP [cytosol] + CoA [cytosol] + H+ [periplasm] + 10 Phenyldecanoic acid [periplasm] => AMP [cytosol] + H+ [cytosol] + Phenyl Decanoyl CoA Phe C100CoA [cytosol] + Diphosphate [cytosol]

43. Acyl CoA dehydrogenase  Phenyldecanoyl CoA
   FAD + Phenyl Decanoyl CoA Phe C100CoA <=> FADH2 + Phenyl deca 2 enoyl CoA  (cytosol)
   Genes: OKGECE_02891

44. 3 hydroxyacyl CoA dehydratase  3 hydroxyphenyldecanoyl CoA
   H2O + Phenyl deca 2 enoyl CoA <=> 3 Hydroxyphenyldecanoyl CoA  (cytosol)
   Genes: OKGECE_02930

45. 3 hydroxyacyl CoA dehydrogenase  3 oxophenydecanoyl CoA
   3 Hydroxyphenyldecanoyl CoA + NAD+ => 3 Oxophenyldecanoyl CoA + H+ + NADH  (cytosol)

46. Fatty acid  CoA ligase  Phenyl octanoate transport via vectoral Co A coupling
   ATP [cytosol] + CoA [cytosol] + H+ [periplasm] + 8 Phenyloctanoic acid [periplasm] => AMP [cytosol] + H+ [cytosol] + Phenyl Octanoyl CoA Phe C80CoA [cytosol] + Diphosphate [cytosol]

47. Acyl CoA dehydrogenase  Phenyloctanoyl CoA
   FAD + Phenyl Octanoyl CoA Phe C80CoA <=> FADH2 + Phenyl octa 2 enoyl CoA  (cytosol)
   Genes: OKGECE_02891

48. 3 hydroxyacyl CoA dehydratase  3 hydroxyphenyloctanoyl CoA
   H2O + Phenyl octa 2 enoyl CoA <=> 3 Hydroxyphenyloctanoyl CoA  (cytosol)
   Genes: OKGECE_02930

49. 3 hydroxyacyl CoA dehydrogenase  3 oxophenyoctanoyl CoA
   3 Hydroxyphenyloctanoyl CoA + NAD+ => 3 Oxophenyloctanoyl CoA + H+ + NADH  (cytosol)

50. Acetyl CoA C acyltransferase  3 oxophenyloctanoyl CoA
   3 Oxophenyloctanoyl CoA + CoA => Acetyl-CoA + Phenyl Hexanoyl CoA Phe C160CoA  (cytosol)

51. Acyl CoA dehydrogenase  Phenylhexanoyl CoA
   FAD + Phenyl Hexanoyl CoA Phe C160CoA <=> FADH2 + Phenyl hexa 2 enoyl CoA  (cytosol)
   Genes: OKGECE_02891

52. 3 hydroxyacyl CoA dehydratase  3 hydroxyphenylhexanoyl CoA
   H2O + Phenyl hexa 2 enoyl CoA <=> 3 Hydroxyphenylhexanoyl CoA  (cytosol)
   Genes: OKGECE_02930

53. 3 hydroxyacyl CoA dehydrogenase  3 oxophenyhexanoyl CoA
   3 Hydroxyphenylhexanoyl CoA + NAD+ => 3 Oxophenylhexanoyl CoA + H+ + NADH  (cytosol)

54. Acetyl CoA C acyltransferase  3 oxophenylhexanoyl CoA
   3 Oxophenylhexanoyl CoA + CoA => Acetyl-CoA + 4 Phenyl butyryl CoA Phe C4CoA  (cytosol)

55. Acyl CoA dehydrogenase  Phenylbutyryl CoA
   FAD + 4 Phenyl butyryl CoA Phe C4CoA <=> FADH2 + 4 Phenyl but 2 enoyl CoA  (cytosol)
   Genes: OKGECE_02891

56. 3 hydroxyacyl CoA dehydratase  3 hydroxyphenylbutyryl CoA
   H2O + 4 Phenyl but 2 enoyl CoA <=> 3 Hydroxyphenylbutanoyl CoA  (cytosol)
   Genes: OKGECE_02930

57. 3 hydroxyacyl CoA dehydrogenase  3 oxophenybutyryl CoA
   3 Hydroxyphenylbutanoyl CoA + NAD+ => 3 Oxophenylbutanoyl CoA + H+ + NADH  (cytosol)

58. Fatty acid  CoA ligase  Phenyl nonanoate transport via vectoral Co A coupling
   ATP [cytosol] + CoA [cytosol] + H+ [periplasm] + 9 Phenylnonanoic acid [periplasm] => AMP [cytosol] + H+ [cytosol] + Phenyl nonanoyl CoA Phe C90CoA [cytosol] + Diphosphate [cytosol]

59. Acyl CoA dehydrogenase  Phenylnonanoyl CoA
   FAD + Phenyl nonanoyl CoA Phe C90CoA <=> FADH2 + Phenyl nona 2 enoyl CoA  (cytosol)
   Genes: OKGECE_02891

60. 3 hydroxyacyl CoA dehydratase  3 hydroxyphenylnonanoyl CoA
   H2O + Phenyl nona 2 enoyl CoA <=> 3 Hydroxyphenylnonanoyl CoA  (cytosol)
   Genes: OKGECE_02930

61. 3 hydroxyacyl CoA dehydrogenase  3 oxophenynonanoyl CoA
   3 Hydroxyphenylnonanoyl CoA + NAD+ => 3 Oxophenylnonanoyl CoA + H+ + NADH  (cytosol)

62. Acetyl CoA C acyltransferase  3 oxophenylnonanoyl CoA
   3 Oxophenylnonanoyl CoA + CoA => Acetyl-CoA + Phenyl Heptanoyl CoA Phe C70CoA  (cytosol)

63. Acyl CoA dehydrogenase  Phenylheptanoyl CoA
   FAD + Phenyl Heptanoyl CoA Phe C70CoA <=> FADH2 + Phenyl hepta 2 enoyl CoA  (cytosol)
   Genes: OKGECE_02891

64. 3 hydroxyacyl CoA dehydratase  3 hydroxyphenylheptanoyl CoA
   H2O + Phenyl hepta 2 enoyl CoA <=> 3 Hydroxyphenylheptanoyl CoA  (cytosol)
   Genes: OKGECE_02930

65. 3 hydroxyacyl CoA dehydrogenase  3 oxophenyheptanoyl CoA
   3 Hydroxyphenylheptanoyl CoA + NAD+ => 3 Oxophenylheptanoyl CoA + H+ + NADH  (cytosol)

66. Acetyl CoA C acyltransferase  3 oxophenylheptanoyl CoA
   3 Oxophenylheptanoyl CoA + CoA => Acetyl-CoA + Phenyl Pentanoyl CoA Phe C50CoA  (cytosol)

67. Acyl CoA dehydrogenase  Phenylpentanoyl CoA
   FAD + Phenyl Pentanoyl CoA Phe C50CoA <=> FADH2 + Phenyl pent 2 enoyl CoA  (cytosol)
   Genes: OKGECE_02891

68. 3 hydroxyacyl CoA dehydratase  3 hydroxyphenylpentanoyl CoA
   H2O + Phenyl pent 2 enoyl CoA <=> 3 Hydroxyphenylpentanoyl CoA  (cytosol)
   Genes: OKGECE_02930

69. 3 hydroxyacyl CoA dehydrogenase  3 oxophenypentanoyl CoA
   3 Hydroxyphenylpentanoyl CoA + NAD+ => 3 Oxophenylpentanoyl CoA + H+ + NADH  (cytosol)

70. Acetyl CoA C acyltransferase  3 oxophenylpentaoyl CoA
   3 Oxophenylpentanoyl CoA + CoA => Acetyl-CoA + 3 Phenyl propionyl CoA Phe C30 CoA  (cytosol)

71. Acyl CoA dehydrogenase  Phenylpropionyl CoA
   FAD + 3 Phenyl propionyl CoA Phe C30 CoA <=> FADH2 + Cinnamoyl CoA  (cytosol)
   Genes: OKGECE_02891

72. Cinnamoyl CoA Hydrolase
   Cinnamoyl CoA + H2O => Trans-Cinnamate + CoA + H+  (cytosol)

73. Fatty acid oxidation (octadecanoate)
   ATP + 9 CoA + 8 FAD + 8 H2O + 8 NAD+ + Octadecanoate (n-C18:0) => 9 Acetyl-CoA + AMP + 8 FADH2 + 8 H+ + 8 NADH + Diphosphate  (cytosol)

74. Fatty acid synthase  n C120, EC 2.3.1.85
   Decanoate (n-C10:0) + 3 H+ + Malonyl CoA + 2 NADPH => CO2 + CoA + Dodecanoate (n-C12:0) + H2O + 2 NADP+  (cytosol)

75. Long-Chain-Fatty-Acid Coenzyme A Ligase
   ATP + CoA + Dodecanoate (n-C12:0) => AMP + Dodecanoyl-CoA (n-C12:0CoA) + Diphosphate  (cytosol)

76. 3 hydroxyacyl CoA dehydrogenase  3 oxo  11Z  octadecenyl CoA
   3 hydroxy 11Z octadecenyl CoA + NAD+ => 3 oxo 11Z octadecenyl CoA + H+ + NADH  (cytosol)

77. Acetyl CoA C acyltransferase  cis hexadec 9 enoyl CoA
   3 oxo 11Z octadecenyl CoA + CoA => Acetyl-CoA + Hexadecenoyl-CoA (n-C16:1CoA)  (cytosol)
   Genes: OKGECE_01840

78. 3 hydroxyacyl CoA dehydrogenase  3 oxo  9Z  hexadecenyl CoA
   S 3 hydroxy 9Z hexadecenyl CoA + NAD+ => 3 oxo 9Z hexadecenyl CoA + H+ + NADH  (cytosol)

79. Acetyl CoA C acyltransferase  cis tetradec 7 enoyl CoA
   3 oxo 9Z hexadecenyl CoA + CoA => Acetyl-CoA + Tetradecenoyl-CoA (n-C14:1CoA)  (cytosol)
   Genes: OKGECE_01840

80. 3 hydroxyacyl CoA dehydrogenase  3 oxo  7Z  tetradecenyl CoA
   S 3 hydroxy 7Z tetradecenyl CoA + NAD+ => 3 oxo 7Z tetradecenyl CoA + H+ + NADH  (cytosol)

81. Acetyl CoA C acyltransferase  cis dodedec 5 enoyl CoA  C121d5
   3 oxo 7Z tetradecenyl CoA + CoA => Acetyl-CoA + Cis dodedec 5 enoyl CoA  (cytosol)
   Genes: OKGECE_01840

82. 3 hydroxyacyl CoA dehydrogenase  3 oxo  5Z  dodedecenyl CoA
   S 3 hydroxy 5Z dodedecenyl CoA + NAD+ => 3 oxo 5Z dodedecenyl CoA + H+ + NADH  (cytosol)

83. Acetyl CoA C acyltransferase  cis dec 3 enoyl CoA  C101d3
   CoA + 3 oxo 5Z dodedecenyl CoA => Acetyl-CoA + 1-decanoyl-CoA  (cytosol)
   Genes: OKGECE_01840

84. Decenyl coa cis trans isomerization  cis dec 3 enoyl CoA
   1-decanoyl-CoA => Trans-Dec-2-enoyl-CoA  (cytosol)

85. 3 hydroxyacyl CoA dehydrogenase  3 oxo  9Z  octadecenyl CoA
   S 3 hydroxy 9Z octadecenyl CoA + NAD+ => 3 oxo 9Z octadecenyl CoA + H+ + NADH  (cytosol)

86. Acetyl CoA C acyltransferase  cis hexadec 7 enoyl CoA
   3 oxo 9Z octadecenyl CoA + CoA => Acetyl-CoA + Cis hexadec 7 enoyl CoA  (cytosol)
   Genes: OKGECE_01840

87. 3 hydroxyacyl CoA dehydrogenase  3 oxo  7Z  hexadecenyl CoA
   S 3 hydroxy 7Z hexadecenyl CoA + NAD+ => 3 oxo 7Z hexadecenyl CoA + H+ + NADH  (cytosol)

88. Acetyl CoA C acyltransferase  cis tetradec 5 enoyl CoA
   3 oxo 7Z hexadecenyl CoA + CoA => Acetyl-CoA + Cis tetradec 5 enoyl CoATetradecenoyl CoA n C141d5CoA  (cytosol)
   Genes: OKGECE_01840

89. 3 hydroxyacyl CoA dehydrogenase  3 oxo  5Z  tetradecenyl CoA
   3-hydroxy-(5Z)-dodecenoyl-CoA + NAD+ => 3 oxo 5Z tetradecenyl CoA + H+ + NADH  (cytosol)

90. Acetyl CoA C acyltransferase  cis dodedec 3 enoyl CoA  C121d3
   3 oxo 5Z tetradecenyl CoA + CoA => Acetyl-CoA + Cis dodedec 3 enoyl CoAdodedecenoyl CoA n C121d3CoA  (cytosol)
   Genes: OKGECE_01840

91. Dodecenyl coa cis trans isomerization  cis dodec 3 enoyl CoA
   Cis dodedec 3 enoyl CoAdodedecenoyl CoA n C121d3CoA => Trans-Dodec-2-enoyl-CoA  (cytosol)

92. 3 hydroxyacyl CoA dehydrogenase  3 oxo  9Z 12Z  octadec dienyl CoA
   S 3 hydroxy 9Z 12Z octadecedienyl CoA + NAD+ => 3 oxo 9Z 12Z octadec dienyl CoA + H+ + NADH  (cytosol)

93. Acetyl CoA C acyltransferase  cis cis hexadec 7 10 dienoyl CoA
   3 oxo 9Z 12Z octadec dienyl CoA + CoA => Acetyl-CoA + Cis cis hexadec 7 10 dienoyl CoA  (cytosol)
   Genes: OKGECE_01840

94. 3 hydroxyacyl CoA dehydrogenase  3 oxo  7Z 10Z  hexadec dienyl CoA
   3-hydroxy-(7Z,10Z)-hexadecadienoyl-CoA + NAD+ => 3-oxo-(7Z,10Z)-hexadecadienoyl-CoA + H+ + NADH  (cytosol)

95. Acetyl CoA C acyltransferase  cis cis tetradec 5 8 dienoyl CoA
   3-oxo-(7Z,10Z)-hexadecadienoyl-CoA + CoA => Acetyl-CoA + Cis cis tetradec 5 8 dienoyl CoA  (cytosol)
   Genes: OKGECE_01840

96. 3 hydroxyacyl CoA dehydrogenase  3 oxo  5Z 8Z  tetradec dienyl CoA
   S 3 hydroxy 5Z 8Z tetradecedienyl CoA + NAD+ => 3 oxo 5Z 8Z tetradec dienyl CoA + H+ + NADH  (cytosol)

97. Acetyl CoA C acyltransferase  cis cis dodedec 3 6 dienoyl CoA
   3 oxo 5Z 8Z tetradec dienyl CoA + CoA => Acetyl-CoA + Cis cis dodedec 3 6 dienoyl CoA  (cytosol)
   Genes: OKGECE_01840

98. Cis trans isomerization  cis trans isomerization  3Z 6Z dodec dienoyl CoA
   Cis cis dodedec 3 6 dienoyl CoA => Trans cis dodedec 2 6 dienoyl CoA  (cytosol)

99. 3 hydroxyacyl CoA dehydrogenase  3 oxo  6Z  dodedecenyl CoA
   S 3 hydroxy 6Z dodedecenyl CoA + NAD+ => 3 oxo 6Z dodedecenyl CoA + H+ + NADH  (cytosol)

100. Acetyl CoA C acyltransferase  4 cis decenoyl CoA
   3 oxo 6Z dodedecenyl CoA + CoA => Acetyl-CoA + 4 cis decenoyl CoA  (cytosol)
   Genes: OKGECE_01840

101. 3 hydroxyacyl CoA dehydrogenase  3 oxo  4Z  decenyl CoA
   3 Hydroxy 4Z decenoyl CoA + NAD+ => 3 oxo 4Z decenoyl CoA + H+ + NADH  (cytosol)

102. Fatty acid CoA thioesterase  nonanoate
   H2O + Nonanoyl CoA => CoA + H+ + Nonanoate  (cytosol)
   Genes: OKGECE_00998

103. Fatty acid  CoA ligase  nonanoic acid
   ATP + CoA + Nonanoate => AMP + Nonanoyl CoA + Diphosphate  (cytosol)